Beta-alanine metabolism in Escherichia coli KTE77
Subsystem of AGORA2 Escherichia coli KTE77, a genome-scale metabolic model of Escherichia coli KTE77, version 2.01. It holds 8 reactions and 15 genes.

reaction | equation | compartment | EC | gene rule | PMID
ABUTD: Aminobutyraldehyde Dehydrogenase | 4-Aminobutanal + H2O + NAD+ → 4-Aminobutanoate + 2 H+ + NADH | cytosol | 1.2.1.-, 1.2.1.19, 1.2.1.3 | (WP_000183980.1 or WP_000153502.1) or A1UQ_RS12995 or (A1UQ_RS02790 or WP_000799956.1) or A1UQ_RS13135 | -
ABUTR: 4-Aminobutyraldehyde:nad[c]+ oxidoreductase | 4-Aminobutanal + H2O + NADP+ ⇌ 4-Aminobutanoate + 2 H+ + NADPH | cytosol | 1.2.1.3 | WP_000183980.1 or WP_000153502.1 | -
ASP1DC: Aspartate 1-Decarboxylase | L-aspartate + H+ → beta-alanine + CO2 | cytosol | 4.1.1.11, 4.1.1.15 | 1182684.3.538.peg | -
BAMHH: beta-Alanyl-N(pai)-methyl-L-histidine hydrolase | Anserine + H2O ⇌ 3-Methylhistidine + beta-alanine | cytosol | - | WP_000444561.1 | -
CEBALAOR: N-(D-1-carboxyethyl)-beta-alanine:NAD+ oxidoreductase(beta-alanine-forming) | beta-Alanopine + H2O + NAD+ ⇌ beta-alanine + H+ + NADH + Pyruvate | cytosol | - | A1UQ_RS19785 or WP_000624375.1 | -
NABALAAH: N-Acetyl-beta-alanine amidohydrolase | H2O + N-Acetyl-beta-alanine ⇌ Acetate + beta-alanine | cytosol | - | WP_001326623.1 or A1UQ_RS16760 or WP_000271153.1 | -
BACOAAL: beta-Alanyl-CoA cmmonia-lyase | beta-Alanyl-CoA ⇌ H+ + Ammonium + acryloyl-CoA(4-) | cytosol | - | WP_001230087.1 or A1UQ_RS00235 | -
BAMPPALDOX: Beta-Aminopropion Aldehyde:NAD+ Oxidoreductase | beta-Aminopropion aldehyde + H2O + NAD+ → beta-alanine + 2 H+ + NADH | cytosol | - | (WP_000183980.1 or WP_000153502.1) or A1UQ_RS13135 | -